Chloroalkane and chloroalkene degradation in Clostridiales bacterium 1 7 47FAA  & VE202-28 (metagenomic species pangenome msp_0772)
Subsystem of Gut microbiome atlas model msp_0772, a genome-scale metabolic model of Clostridiales bacterium 1 7 47FAA  & VE202-28 (metagenomic species pangenome msp_0772). It holds 9 reactions.
The model file names no subsystems; reactions are grouped by the subsystem or pathway that their identifiers have in BiGG, VMH, KEGG or MetaCyc, so a group may be only a fragment of its pathway.

1. 1,2-Dichloroethane halidohydrolase, EC 3.8.1.5
   H2O + Dutch liquid <=> H+ + Cl- + 2-Chloroethanol  (cytosol)

2. trans-1,3-Dichloropropene chlorohydrolase, EC 3.8.1.5
   H2O + trans-1,3-Dichloropropene <=> H+ + Cl- + trans-3-Chloro-2-propene-1-ol  (cytosol)

3. cis-1,3-Dichloropropene chlorohydrolase, EC 3.8.1.5
   H2O + cis-1,3-Dichloropropene <=> H+ + Cl- + cis-3-Chloro-2-propene-1-ol  (cytosol)

4. cis-3-Chloro-2-propene-1-ol:NAD+ oxidoreductase, EC 1.1.1.1
   NAD + cis-3-Chloro-2-propene-1-ol <=> NADH + H+ + cis-3-Chloroallyl aldehyde  (cytosol)

5. rxn06890, EC 1.2.1.3
   H2O + cis-3-Chloroallyl aldehyde => 3 H+ + cis-3-Chloroacrylic acid  (cytosol)

6. trans-3-Chloro-2-propene-1-ol:NAD+ oxidoreductase, EC 1.1.1.1
   NAD + trans-3-Chloro-2-propene-1-ol <=> NADH + H+ + 3-Chloroallyl aldehyde  (cytosol)

7. rxn03552, EC 1.2.1.3
   H2O + 3-Chloroallyl aldehyde => 3 H+ + trans-3-Chloroacrylic acid  (cytosol)

8. Chloroacetaldehyde:NAD+ oxidoreductase, EC 1.2.1.3
   H2O + NAD + 2-Chloroethanal => NADH + 2 H+ + Chloroacetic acid  (cytosol)

9. rxn06926, EC 1.18.6.1
   H2O + ATP + H+ + Ethyne + Reducedferredoxin <=> ADP + Phosphate + Ethylene + Oxidizedferredoxin  (cytosol)